Cardiolipin Biosynthesis CL(a-13:0/i-21:0/i-22:0/i-24:0) (SMP0048458, PW049364)

Organism: Homo sapiens
Category: Disease

Summary:
Cardiolipin (CL) is an important component of the inner mitochondrial membrane where it constitutes about 20% of the total lipid composition. It is essential for the optimal function of numerous enzymes that are involved in mitochondrial energy metabolism. (Wikipedia) Cardiolipin biosynthesis occurs mainly in the mitochondria, but there also exists an alternative synthesis route for CDP-diacylglycerol that takes place in the endoplasmic reticulum. This second route may supplement this pathway. All membrane-localized enzymes are coloured dark green in the image. First, dihydroxyacetone phosphate (or glycerone phosphate) from glycolysis is used by the cytosolic enzyme glycerol-3-phosphate dehydrogenase [NAD(+)] to synthesize sn-glycerol 3-phosphate. Second, the mitochondrial outer membrane enzyme glycerol-3-phosphate acyltransferase esterifies an acyl-group to the sn-1 position of sn-glycerol 3-phosphate to form 1-acyl-sn-glycerol 3-phosphate (lysophosphatidic acid or LPA). Third, the enzyme 1-acyl-sn-glycerol-3-phosphate acyltransferase converts LPA into phosphatidic acid (PA or 1,2-diacyl-sn-glycerol 3-phosphate) by esterifying an acyl-group to the sn-2 position of the glycerol backbone. PA is then transferred to the inner mitochondrial membrane to continue cardiolipin synthesis. Fourth, magnesium-dependent phosphatidate cytidylyltransferase catalyzes the conversion of PA into CDP-diacylglycerol. Fifth, CDP-diacylglycerol--glycerol-3-phosphate 3-phosphatidyltransferase synthesizes phosphatidylglycerophosphate (PGP). Sixth, phosphatidylglycerophosphatase and protein-tyrosine phosphatase dephosphorylates PGP to form phosphatidylglycerol (PG). Last, cardiolipin synthase catalyzes the synthesis of cardiolipin by transferring a phosphatidyl group from a second CDP-diacylglycerol to PG. It requires a divalent metal cation cofactor. Newly synthesized cardiolipins undergo remodeling, a process carried out by the enzyme tafazzin. A mutated tafazzin gene disrupts this post-synthetic remodeling and causes Barth syndrome (BTHS), an X-linked human disease (PMID: 16973164). BTHS patients seem to lack acyl specificity and consequently, many potential cardiolipin species can exist (PMID: 16226238).

Steps:
1. NADH + Dihydroxyacetone phosphate + Hydrogen Ion => NAD + Glycerol 3-phosphate; catalysed by Glycerol-3-phosphate dehydrogenase [NAD(+)], cytoplasmic (GPD1)
2. Anteisotridecanoyl-CoA + Glycerol 3-phosphate => Coenzyme A + LPA(a-13:0/0:0); catalysed by Glycerol-3-phosphate acyltransferase 1, mitochondrial (GPAM)
3. Isoheneicosanoyl-CoA + LPA(a-13:0/0:0) => Coenzyme A + PA(a-13:0/i-21:0); catalysed by 1-acyl-sn-glycerol-3-phosphate acyltransferase epsilon (AGPAT5)
4. Cytidine triphosphate + PA(a-13:0/i-21:0) => CDP-DG(a-13:0/i-21:0) + Pyrophosphate; catalysed by Phosphatidate cytidylyltransferase 2 (CDS2); EC 2.7.7.41
5. CDP-DG(a-13:0/i-21:0) + Glycerol 3-phosphate => Cytidine monophosphate + PGP(a-13:0/i-21:0); catalysed by CDP-diacylglycerol--glycerol-3-phosphate 3-phosphatidyltransferase, mitochondrial (PGS1); EC 2.7.8.5
6. PGP(a-13:0/i-21:0) + Water => PG(a-13:0/i-21:0) + Phosphate; catalysed by Phosphatidylglycerophosphatase and protein-tyrosine phosphatase 1 (PTPMT1)
7. PG(a-13:0/i-21:0) + CDP-DG(i-22:0/i-24:0) => Cytidine monophosphate + CL(a-13:0/i-21:0/i-22:0/i-24:0); catalysed by Cardiolipin synthase (CRLS1)

Linked pathways:
Glycolysis via Dihydroxyacetone phosphate

Proteins:
Phosphatidate cytidylyltransferase 2 (CDS2, O95674); Cardiolipin synthase (CRLS1, Q9UJA2); CDP-diacylglycerol--glycerol-3-phosphate 3-phosphatidyltransferase, mitochondrial (PGS1, Q32NB8); Glycerol-3-phosphate acyltransferase 1, mitochondrial (GPAM, Q9HCL2); Glycerol-3-phosphate dehydrogenase [NAD(+)], cytoplasmic (GPD1, P21695); Phosphatidylglycerophosphatase and protein-tyrosine phosphatase 1 (PTPMT1, Q8WUK0); 1-acyl-sn-glycerol-3-phosphate acyltransferase epsilon (AGPAT5, Q9NUQ2)

Metabolites:
Anteisotridecanoyl-CoA; CDP-DG(a-13:0/i-21:0); CDP-DG(i-22:0/i-24:0); CL(a-13:0/i-21:0/i-22:0/i-24:0); Coenzyme A; Cytidine monophosphate; Cytidine triphosphate; Dihydroxyacetone phosphate; Glycerol 3-phosphate; Hydrogen Ion; Isoheneicosanoyl-CoA; LPA(a-13:0/0:0); NAD; NADH; PA(a-13:0/i-21:0); PG(a-13:0/i-21:0); PGP(a-13:0/i-21:0); Phosphate; Pyrophosphate; Water

References:
PMID 16678169, PMID 21173190, PMID 22409430, PMID 18238778, PMID 16460752, PMID 24549054, PMID 7772607, PMID 14702039, PMID 17974005